One subsystem of reduced_model_CF_WT_P2_Bio143 (LewisLabUCSD/iCHO3K), a genome-scale metabolic model of an organism or community that the file does not name: 48 reactions and 12 genes.

- 2 proton + 5-formiminotetrahydrofolate ⇌ ammonium + 5,10-methenyltetrahydrofolate in the cytosol. Formiminotetrahydrofolate Cyclodeaminase (Ec 4.3.1.4), encoded by Ftcd.
- h2o + 5,10-methenyltetrahydrofolate ⇌ proton + 10-formyltetrahydrofolate in the cytosol. methenyltetrahydrofolate cyclohydrolase (EC 1.5.1.15, 3.5.4.9), encoded by Mthfd1.
- 4 atp c10h12n5o13p3 + 4 l-glutamate(1-) + 10-formyltetrahydrofolate → 4 proton + 4 phosphate + 4 adp c10h12n5o10p2 + 10-formyltetrahydrofolate-[glu](5) in the cytosol. folylpolyglutamate synthetase (10fthf), encoded by Fpgs.
- atp c10h12n5o13p3 + l-glutamate(1-) + 10-formyltetrahydrofolate-[glu](5) → proton + phosphate + adp c10h12n5o10p2 + 10-formyltetrahydrofolate-[glu](6) in the cytosol. folylpolyglutamate synthetase (10fthf), encoded by Fpgs.
- atp c10h12n5o13p3 + l-glutamate(1-) + 10-formyltetrahydrofolate-[glu](6) → proton + phosphate + adp c10h12n5o10p2 + 10-formyltetrahydrofolate-[glu](7) in the cytosol. folylpolyglutamate synthetase (10fthf), encoded by Fpgs.
- nicotinamide adenine dinucleotide phosphate + 5,10-methylenetetrahydrofolate ⇌ nicotinamide adenine dinucleotide phosphate - reduced + 5,10-methenyltetrahydrofolate in the cytosol. methylenetetrahydrofolate dehydrogenase (NADP) (EC 1.5.1.5), encoded by Mthfd1.
- nicotinamide adenine dinucleotide + 5,10-methylenetetrahydrofolate ⇌ nicotinamide adenine dinucleotide - reduced + 5,10-methenyltetrahydrofolate in the cytosol. methylenetetrahydrofolate dehydrogenase (NAD) (EC 1.5.1.15), encoded by Mthfd2 or Mthfd1l or LOC100760811.
- atp c10h12n5o13p3 + 5-formyltetrahydrofolate → phosphate + adp c10h12n5o10p2 + 5,10-methenyltetrahydrofolate in the cytosol. 5-formethyltetrahydrofolate cyclo-ligase (EC 6.3.3.2), encoded by Mthfs.
- h2o + 10-formyltetrahydrofolate-[glu](7) → l-glutamate(1-) + 10-formyltetrahydrofolate-[glu](6) in the extracellular space. Gamma-glutamyl hydrolase (10FTHF7GLU), extracellular, encoded by Ggh.
- h2o + 10-formyltetrahydrofolate-[glu](6) → l-glutamate(1-) + 10-formyltetrahydrofolate-[glu](5) in the extracellular space. Gamma-glutamyl hydrolase (10FTHF6GLU), extracellular, encoded by Ggh.
- 4 h2o + 10-formyltetrahydrofolate-[glu](5) → 4 l-glutamate(1-) + 10-formyltetrahydrofolate in the extracellular space. Gamma-glutamyl hydrolase (10FTHF5GLU), extracellular, encoded by Ggh.
- h2o + 10-formyltetrahydrofolate-[glu](7) → l-glutamate(1-) + 10-formyltetrahydrofolate-[glu](6) in the lysosome. Gamma-glutamyl hydrolase (10FTHF7GLU), lysosomal, encoded by Ggh.
- h2o + 10-formyltetrahydrofolate-[glu](6) → l-glutamate(1-) + 10-formyltetrahydrofolate-[glu](5) in the lysosome. Gamma-glutamyl hydrolase (10FTHF6GLU), lysosomal, encoded by Ggh.
- 4 h2o + 10-formyltetrahydrofolate-[glu](5) → 4 l-glutamate(1-) + 10-formyltetrahydrofolate in the lysosome. Gamma-glutamyl hydrolase (10FTHF5GLU), lysosomal, encoded by Ggh.
- h2o + heptaglutamyl folate (dhf) → l-glutamate(1-) + haxglutamyl folate (dhf) in the extracellular space. Gamma-glutamyl hydrolase (7DHF), extracellular, encoded by Ggh.
- h2o + haxglutamyl folate (dhf) → l-glutamate(1-) + pentaglutamyl folate (dhf) in the extracellular space. Gamma-glutamyl hydrolase (6DHF), extracellular, encoded by Ggh.
- 4 h2o + pentaglutamyl folate (dhf) → 4 l-glutamate(1-) + 7,8-dihydrofolate in the extracellular space. Gamma-glutamyl hydrolase (5DHF), extracellular, encoded by Ggh.
- h2o + heptaglutamyl folate (dhf) → l-glutamate(1-) + haxglutamyl folate (dhf) in the lysosome. Gamma-glutamyl hydrolase (7DHF), lysosomal, encoded by Ggh.
- h2o + haxglutamyl folate (dhf) → l-glutamate(1-) + pentaglutamyl folate (dhf) in the lysosome. Gamma-glutamyl hydrolase (6DHF), lysosomal, encoded by Ggh.
- 4 h2o + pentaglutamyl folate (dhf) → 4 l-glutamate(1-) + 7,8-dihydrofolate in the lysosome. Gamma-glutamyl hydrolase (5DHF), lysosomal, encoded by Ggh.
- h2o + heptaglutamyl folate (thf) → l-glutamate(1-) + hexaglutamyl folate (thf) in the extracellular space. Gamma-glutamyl hydrolase (7THF), extracellular, encoded by Ggh.
- h2o + hexaglutamyl folate (thf) → l-glutamate(1-) + pentaglutamyl folate (thf) in the extracellular space. Gamma-glutamyl hydrolase (6THF), extracellular, encoded by Ggh.
- 4 h2o + pentaglutamyl folate (thf) → 4 l-glutamate(1-) + 5,6,7,8-tetrahydrofolate in the extracellular space. Gamma-glutamyl hydrolase (5THF), extracellular, encoded by Ggh.
- h2o + heptaglutamyl folate (thf) → l-glutamate(1-) + hexaglutamyl folate (thf) in the lysosome. Gamma-glutamyl hydrolase (7THF), lysosomal, encoded by Ggh.
- h2o + hexaglutamyl folate (thf) → l-glutamate(1-) + pentaglutamyl folate (thf) in the lysosome. Gamma-glutamyl hydrolase (6THF), lysosomal, encoded by Ggh.
- 4 h2o + pentaglutamyl folate (thf) → 4 l-glutamate(1-) + 5,6,7,8-tetrahydrofolate in the lysosome. Gamma-glutamyl hydrolase (5THF), lysosomal, encoded by Ggh.
- nicotinamide adenine dinucleotide + 5,10-methylenetetrahydrofolate ⇌ nicotinamide adenine dinucleotide - reduced + 5,10-methenyltetrahydrofolate in the mitochondrion. methylenetetrahydrofolate dehydrogenase (NAD), mitochondrial (EC 1.5.1.15), encoded by Mthfd2 or LOC100760811.
- h2o + 5,10-methenyltetrahydrofolate ⇌ proton + 10-formyltetrahydrofolate in the mitochondrion. methenyltetrahydrifikate cyclohydrolase, mitochondrial (EC 1.5.1.15, 3.5.4.9), encoded by Mthfd2 or Mthfd1l or LOC100760811.
- h2o + nicotinamide adenine dinucleotide phosphate + 10-formyltetrahydrofolate → proton + co2 + nicotinamide adenine dinucleotide phosphate - reduced + 5,6,7,8-tetrahydrofolate in the mitochondrion. formyltetrahydrofolate dehydrogenase, mitochondrial, encoded by Aldh1l2.
- proton + nicotinamide adenine dinucleotide phosphate - reduced + 7,8-dihydrofolate ⇌ nicotinamide adenine dinucleotide phosphate + 5,6,7,8-tetrahydrofolate in the mitochondrion. dihydrofolate reductase, mitochondrial, encoded by Dhfr.
- proton + nicotinamide adenine dinucleotide - reduced + 7,8-dihydrofolate ⇌ nicotinamide adenine dinucleotide + 5,6,7,8-tetrahydrofolate in the mitochondrion. dihydrofolate reductase, NAD, encoded by Dhfr.
- atp c10h12n5o13p3 + 5,6,7,8-tetrahydrofolate + formate → adp c10h12n5o10p2 + phosphate + 10-formyltetrahydrofolate in the mitochondrion. formate-tetrahydrofolate ligase, mitochondrial, encoded by Mthfd1l.
- nicotinamide adenine dinucleotide phosphate + 5,10-methylenetetrahydrofolate ⇌ nicotinamide adenine dinucleotide phosphate - reduced + 5,10-methenyltetrahydrofolate in the mitochondrion. methylenetetrahydrofolate dehydrogenase (NADP), mitochondrial (EC 1.5.1.5), encoded by Mthfd2 or Mthfd1l or LOC100760811.
- h2o + 5,10-methenyltetrahydrofolate → proton + 5-formyltetrahydrofolate in the mitochondrion. S-Aminomethyldihydrolipoylprotein:(6S)-tetrahydrofolate aminomethyltransferase (ammonia-forming) One carbon pool by folate EC:2.1.2.10, encoded by Amt.
- atp c10h12n5o13p3 + 5-formyltetrahydrofolate → adp c10h12n5o10p2 + phosphate + 5,10-methenyltetrahydrofolate in the mitochondrion. 5-Formyltetrahydrofolate cyclo-ligase (ADP-forming) One carbon pool by folate EC:6.3.3.2, encoded by Mthfs.
- 2 proton + nicotinamide adenine dinucleotide phosphate - reduced + 5,10-methylenetetrahydrofolate → nicotinamide adenine dinucleotide phosphate + 5-methyltetrahydrofolate in the cytosol. 5,10-methylenetetrahydrofolatereductase (NADPH) (EC 1.5.1.20), encoded by Mthfr.
- nicotinamide adenine dinucleotide phosphate - reduced + folate → nicotinamide adenine dinucleotide phosphate + 7,8-dihydrofolate in the mitochondrion. Dihydrofolate:NADP+ oxidoreductase One carbon pool by folate / Folate biosynthesis EC:1.5.1.3, encoded by Dhfr.
- proton + nicotinamide adenine dinucleotide phosphate - reduced + 7,8-dihydrofolate ⇌ nicotinamide adenine dinucleotide phosphate + 5,6,7,8-tetrahydrofolate in the cytosol. dihydrofolate reductase (EC 1.5.1.3), encoded by Dhfr.
- 4 atp c10h12n5o13p3 + 4 l-glutamate(1-) + 5,6,7,8-tetrahydrofolate → 4 proton + 4 phosphate + 4 adp c10h12n5o10p2 + pentaglutamyl folate (thf) in the cytosol. folylpolyglutamate synthetase, encoded by Fpgs.
- atp c10h12n5o13p3 + l-glutamate(1-) + pentaglutamyl folate (thf) → proton + phosphate + adp c10h12n5o10p2 + hexaglutamyl folate (thf) in the cytosol. folylpolyglutamate synthetase, encoded by Fpgs.
- atp c10h12n5o13p3 + l-glutamate(1-) + hexaglutamyl folate (thf) → proton + phosphate + adp c10h12n5o10p2 + heptaglutamyl folate (thf) in the cytosol. folylpolyglutamate synthetase, encoded by Fpgs.
- atp c10h12n5o13p3 + formate + 5,6,7,8-tetrahydrofolate → phosphate + adp c10h12n5o10p2 + 10-formyltetrahydrofolate in the cytosol. Formate-tetrahydrofolate ligase, encoded by Mthfd1.
- proton + nicotinamide adenine dinucleotide - reduced + 7,8-dihydrofolate → nicotinamide adenine dinucleotide + 5,6,7,8-tetrahydrofolate in the cytosol. 5,6,7,8-Tetrahydrofolate:NAD+ oxidoreductase One carbon pool by folate EC:1.5.1.3, encoded by Dhfr.
- nicotinamide adenine dinucleotide phosphate - reduced + folate → nicotinamide adenine dinucleotide phosphate + 7,8-dihydrofolate in the cytosol. folate reductase (EC 1.5.1.3), encoded by Dhfr.
- 4 atp c10h12n5o13p3 + 4 l-glutamate(1-) + 7,8-dihydrofolate → 4 proton + 4 phosphate + 4 adp c10h12n5o10p2 + pentaglutamyl folate (dhf) in the cytosol. folylpolyglutamate synthetase (DHF), encoded by Fpgs.
- atp c10h12n5o13p3 + l-glutamate(1-) + pentaglutamyl folate (dhf) → proton + phosphate + adp c10h12n5o10p2 + haxglutamyl folate (dhf) in the cytosol. folylpolyglutamate synthetase (DHF), encoded by Fpgs.
- atp c10h12n5o13p3 + l-glutamate(1-) + haxglutamyl folate (dhf) → proton + phosphate + adp c10h12n5o10p2 + heptaglutamyl folate (dhf) in the cytosol. folylpolyglutamate synthetase (DHF), encoded by Fpgs.
- nicotinamide adenine dinucleotide + 7,8-dihydrofolate ⇌ nicotinamide adenine dinucleotide - reduced + folate in the cytosol. Dihydrofolate:NAD+ oxidoreductase Folate biosynthesis EC:1.5.1.3, encoded by Dhfr.

Genes: Ftcd, Dhfr, Aldh1l2, Fpgs, Mthfs, Mthfd1, Mthfd1l, Ggh, Mthfd2, LOC100760811, Mthfr, Amt

Subsystem: FOLATE METABOLISM